YL31 (AGStecher/OMM12-Resource): purine deoxyribonucleosides degradation II
Organism: Flavonifractor plautii
11 reactions and 2 genes.

1. Adenosine:phosphate alpha-D-ribosyltransferase, EC 2.4.2.1
   Phosphate + Adenosine ⇌ Adenine + Ribose 1-phosphate  (cytosol)
   Genes: QQR04340_1 or QQR04485_1

2. Deoxyadenosine:orthophosphate ribosyltransferase, EC 2.4.2.1
   Phosphate + Deoxyadenosine ⇌ Adenine + deoxyribose-1-phosphate  (cytosol)
   Genes: QQR04340_1 or QQR04485_1

3. Deoxyguanosine:orthophosphate ribosyltransferase, EC 2.4.2.1
   Phosphate + Deoxyguanosine ⇌ Guanine + deoxyribose-1-phosphate  (cytosol)
   Genes: QQR04340_1 or QQR04485_1

4. guanosine:phosphate alpha-D-ribosyltransferase, EC 2.4.2.1
   Phosphate + Guanosine ⇌ Ribose 1-phosphate + Guanine  (cytosol)
   Genes: QQR04340_1 or QQR04485_1

5. inosine:phosphate alpha-D-ribosyltransferase, EC 2.4.2.1
   Phosphate + Inosine ⇌ Ribose 1-phosphate + HYXN  (cytosol)
   Genes: QQR04340_1 or QQR04485_1

6. Deoxyinosine:orthophosphate ribosyltransferase, EC 2.4.2.1
   Phosphate + Deoxyinosine ⇌ HYXN + deoxyribose-1-phosphate  (cytosol)
   Genes: QQR04340_1 or QQR04485_1

7. deoxyuridine:orthophosphate 2-deoxy-D-ribosyltransferase, EC 2.4.2.1
   Phosphate + Deoxyuridine ⇌ Uracil + deoxyribose-1-phosphate  (cytosol)
   Genes: QQR04340_1 or QQR04485_1

8. purine-nucleoside:phosphate ribosyltransferase, EC 2.4.2.1
   Phosphate + Nebularine ⇌ Ribose 1-phosphate + Purine  (cytosol)
   Genes: QQR04340_1 or QQR04485_1

9. N-Ribosylnicotinamide:orthophosphate ribosyltransferase, EC 2.4.2.1
   Phosphate + N-Ribosylnicotinamide → H+ + Ribose 1-phosphate + Nicotinamide  (cytosol)
   Genes: QQR04340_1 or QQR04485_1

10. Nicotinate D-ribonucleoside:orthophosphate ribosyltransferase, EC 2.4.2.1
   Phosphate + Nicotinate D-ribonucleoside → H+ + Ribose 1-phosphate + Niacin  (cytosol)
   Genes: QQR04340_1 or QQR04485_1

11. Xanthosine:orthophosphate ribosyltransferase, EC 2.4.2.1
   Phosphate + Xanthosine → Ribose 1-phosphate + XAN  (cytosol)
   Genes: QQR04340_1 or QQR04485_1